Exchange/demand reaction in Acinetobacter haemolyticus NIPH 261
Subsystem of AGORA 1.03 Acinetobacter haemolyticus NIPH 261, a genome-scale metabolic model of Acinetobacter haemolyticus NIPH 261. It holds 142 reactions and 109 genes.

1. Demand for ATP, Cytosolic (DM_atp_c_)
   ATP + Water => ADP + proton + hydrogenphosphate  (cytosol)

2. DNA replication (dreplication)
   => DNA replication  (cytosol)
   Genes: g.31235.CDS.928 and g.31235.CDS.2899 and unknown gene and g.31235.CDS.1142 and g.31235.CDS.2973 and unknown gene and (g.31235.CDS.2979 or g.31235.CDS.998) and g.31235.CDS.1705 and g.31235.CDS.2738 and unknown genes and g.31235.CDS.236 and g.31235.CDS.2920 and g.31235.CDS.212 and g.31235.CDS.2313 and (g.31235.CDS.2417 or g.31235.CDS.1566) and g.31235.CDS.2833 and g.31235.CDS.2337 and unknown gene and g.31235.CDS.1151 and g.31235.CDS.430 and g.31235.CDS.3380 and g.31235.CDS.967

3. Protein biosynthesis (pbiosynthesis)
   => Protein biosynthesis  (cytosol)
   Genes: g.31235.CDS.1427 and g.31235.CDS.2551 and g.31235.CDS.224 and g.31235.CDS.315 and g.31235.CDS.480 and g.31235.CDS.851 and g.31235.CDS.663 and g.31235.CDS.3175 and g.31235.CDS.190 and g.31235.CDS.2021 and g.31235.CDS.3310 and g.31235.CDS.1090 and g.31235.CDS.610 and g.31235.CDS.225 and g.31235.CDS.249 and g.31235.CDS.1416 and g.31235.CDS.226 and g.31235.CDS.203 and g.31235.CDS.3279 and g.31235.CDS.376 and g.31235.CDS.322 and g.31235.CDS.495 and g.31235.CDS.492 and g.31235.CDS.679 and g.31235.CDS.114 and g.31235.CDS.1930 and g.31235.CDS.3090 and g.31235.CDS.2435 and g.31235.CDS.525 and g.31235.CDS.1189 and g.31235.CDS.112 and (g.31235.CDS.680 or g.31235.CDS.1832) and g.31235.CDS.2591 and g.31235.CDS.517 and g.31235.CDS.504 and g.31235.CDS.765 and g.31235.CDS.2445 and g.31235.CDS.446 and g.31235.CDS.2338 and g.31235.CDS.394 and g.31235.CDS.564 and g.31235.CDS.3272 and g.31235.CDS.297 and g.31235.CDS.772 and g.31235.CDS.3333 and unknown gene and g.31235.CDS.3243 and g.31235.CDS.1633 and g.31235.CDS.2444 and g.31235.CDS.944 and g.31235.CDS.3373 and g.31235.CDS.2733 and g.31235.CDS.1594 and g.31235.CDS.88 and g.31235.CDS.635 and g.31235.CDS.888 and g.31235.CDS.2194 and g.31235.CDS.2539 and g.31235.CDS.1486 and g.31235.CDS.787 and g.31235.CDS.813 and g.31235.CDS.242 and g.31235.CDS.405 and g.31235.CDS.970 and g.31235.CDS.1041 and g.31235.CDS.2307 and (g.31235.CDS.1834 or g.31235.CDS.2174) and g.31235.CDS.751 and g.31235.CDS.817 and g.31235.CDS.3294 and g.31235.CDS.871 and g.31235.CDS.845 and g.31235.CDS.363 and g.31235.CDS.1120 and g.31235.CDS.933 and g.31235.CDS.1787 and g.31235.CDS.317

4. RNA transcription (rtranscription)
   => RNA transcription  (cytosol)
   Genes: g.31235.CDS.3188 and g.31235.CDS.1313 and g.31235.CDS.1798 and unknown gene and g.31235.CDS.279 and g.31235.CDS.346 and g.31235.CDS.354 and g.31235.CDS.1098 and g.31235.CDS.186 and g.31235.CDS.2984 and g.31235.CDS.106 and unknown gene and g.31235.CDS.2490

Boundary reactions, cytosol, leaves the system: 5-Methylthio-D-ribose; L-homocysteine.

Boundary reactions, cytosol, both ways: 4,5-dihydroxy-2,3-pentanedione; Produced biomass.

Boundary reactions, extracellular space, both ways: meso-2,6-Diaminoheptanedioate; L-dopa; 3-methyl-2-oxopentanoate; 4-Aminobenzoate; 5-hydroxy-L-tryptophan; L-cysteate(1-); acetate; acetaldehyde; N-acetyl-D-glucosamine; 2-Oxoglutarate; D-alanine; L-alanine; L-alanyl-L-aspartate; L-alanyl-L-glutamine; L-alanyl-L-glutamate; L-alanylglycine; L-alanyl-L-histidine; L-alanyl-L-leucine; L-alanyl-L-threonine; Arbutin; L-argininium(1+); L-asparagine; L-aspartate(1-); butyrate; butanesulfonate; calcium(2+); Cadmium; L-cysteinylglycine; Choline; Citrate; Chloride; carbon dioxide; Co2+; Cu2+; L-cysteine; dopaminium(1+); etha; ethanesulfonate; ethanol; Fe2+; Fe3+; Ferrichrome; D-Fructose; Fumarate; galactitol; D-Glucosamine; glycolaldehyde; D-glucose; L-glutamine; L-glutamate(1-); Glycine; Glycyl-L-asparagine; Glycyl-L-aspartate; glycine betaine; Glycerol; Gly-Cys; Glycyl-L-glutamine; Glycyl-L-glutamate; Glycylleucine; Glycyl-L-methionine; Glycylphenylalanine; Glycylproline; Glycyl-L-tyrosine; Reduced glutathione; Guanine; proton; Water; Hydrogen sulfide; Hexadecanoate (n-C16:0); hexanesulfonate; Hg2+; L-histidine; histamium; Hypoxanthine; L-isoleucine; Isethionic acid; potassium; L-leucine; L-lysinium(1+); (S)-malate(2-); Maltose; D-Mannose; D-Methionine; L-methionine; L-methionyl-L-alanine; L-methionine-R-sulfoxide; L-Methionine Sulfoxide; magnesium; Mn2+; D-Mannitol; 3-(n-Morpholino)Propanesulfonic Acid; Menaquinone 7; methanesulfonate; Sodium; Nicotinate; Ammonium; Nitrite; Nitrate; O2; octadecanoate (n-C18:0); Lead; L-phenylalanine; Protoheme; hydrogenphosphate; propionate; Diphosphate; L-proline; Pyridoxamine; Pyridoxal; Pyridoxine; Salicin; D-glucitol; D-serine; L-serine; sulfate; Spermidine; serotonin(1+); Succinate; Sucrose; sulfoacetate; Taurine; Thiamin; L-threonine; Trehalose; L-tryptophan; tryptaminium; thiosulfate(2-); tetradecanoate (n-C14:0); tyraminium; L-tyrosine; uracil; L-valine; Xanthine; Zinc.

Genes: g.31235.CDS.928, g.31235.CDS.2899, g.31235.CDS.1142, g.31235.CDS.2973, g.31235.CDS.2979, g.31235.CDS.998, g.31235.CDS.1705, g.31235.CDS.2738, g.31235.CDS.236, g.31235.CDS.2920, g.31235.CDS.212, g.31235.CDS.2313, g.31235.CDS.2417, g.31235.CDS.1566, g.31235.CDS.2833, g.31235.CDS.2337, g.31235.CDS.1151, g.31235.CDS.430, g.31235.CDS.3380, g.31235.CDS.967, g.31235.CDS.1427, g.31235.CDS.2551, g.31235.CDS.224, g.31235.CDS.315, g.31235.CDS.480, g.31235.CDS.851, g.31235.CDS.663, g.31235.CDS.3175, g.31235.CDS.190, g.31235.CDS.2021, g.31235.CDS.3310, g.31235.CDS.1090, g.31235.CDS.610, g.31235.CDS.225, g.31235.CDS.249, g.31235.CDS.1416, g.31235.CDS.226, g.31235.CDS.203, g.31235.CDS.3279, g.31235.CDS.376, g.31235.CDS.322, g.31235.CDS.495, g.31235.CDS.492, g.31235.CDS.679, g.31235.CDS.114, g.31235.CDS.1930, g.31235.CDS.3090, g.31235.CDS.2435, g.31235.CDS.525, g.31235.CDS.1189, g.31235.CDS.112, g.31235.CDS.680, g.31235.CDS.1832, g.31235.CDS.2591, g.31235.CDS.517, g.31235.CDS.504, g.31235.CDS.765, g.31235.CDS.2445, g.31235.CDS.446, g.31235.CDS.2338, g.31235.CDS.394, g.31235.CDS.564, g.31235.CDS.3272, g.31235.CDS.297, g.31235.CDS.772, g.31235.CDS.3333, g.31235.CDS.3243, g.31235.CDS.1633, g.31235.CDS.2444, g.31235.CDS.944, g.31235.CDS.3373, g.31235.CDS.2733, g.31235.CDS.1594, g.31235.CDS.88, g.31235.CDS.635, g.31235.CDS.888, g.31235.CDS.2194, g.31235.CDS.2539, g.31235.CDS.1486, g.31235.CDS.787, g.31235.CDS.813, g.31235.CDS.242, g.31235.CDS.405, g.31235.CDS.970, g.31235.CDS.1041, g.31235.CDS.2307, g.31235.CDS.1834, g.31235.CDS.2174, g.31235.CDS.751, g.31235.CDS.817, g.31235.CDS.3294, g.31235.CDS.871, g.31235.CDS.845, g.31235.CDS.363, g.31235.CDS.1120, g.31235.CDS.933, g.31235.CDS.1787, g.31235.CDS.317, g.31235.CDS.3188, g.31235.CDS.1313, g.31235.CDS.1798, g.31235.CDS.279, g.31235.CDS.346, g.31235.CDS.354, g.31235.CDS.1098, g.31235.CDS.186, g.31235.CDS.2984, g.31235.CDS.106, g.31235.CDS.2490